1807752.0 (lanl/friendlyNets): Riboflavin metabolism
Organism: Bacteroidales bacterium H4
9 reactions and 5 genes.
The model file names no subsystems; reactions are grouped by the subsystem or pathway that their identifiers have in BiGG, VMH, KEGG or MetaCyc, so a group may be only a fragment of its pathway.

1. D-ribulose 5-phosphate formate-lyase (L-3,4-dihydroxybutan-2-one 4-phosphate-forming), EC 4.1.99.12
   D-Ribulose5-phosphate -> Formate + 3-4-dihydroxy-2-butanone4-phosphate + H+  (cytosol)
   Genes: MDA3822822.1

2. 5-amino-6-(D-ribitylamino)uracil butanedionetransferase, EC 2.5.1.78
   4--1-D-Ribitylamino-5-aminouracil + 3-4-dihydroxy-2-butanone4-phosphate -> 6-7-Dimethyl-8--1-D-ribityllumazine + 2 H2O + Phosphate + H+  (cytosol)
   Genes: MDA3821635.1

3. 6,7-Dimethyl-8-(1-D-ribityl)lumazine:6,7-dimethyl-8-(1-D-ribityl)lumazine 2,3-butanediyltransferase, EC 2.5.1.9
   H+ + 2 6-7-Dimethyl-8--1-D-ribityllumazine -> Riboflavin + 4--1-D-Ribitylamino-5-aminouracil  (cytosol)
   Genes: MDA3821530.1

4. ATP:riboflavin 5'-phosphotransferase, EC 2.7.1.26
   Riboflavin + ATP -> FMN + ADP + H+  (cytosol)
   Genes: MDA3823394.1

5. ATP:FMN adenylyltransferase, EC 2.7.7.2
   ATP + FMN -> PPi + FAD  (cytosol)
   Genes: MDA3823394.1

6. GTP 7,8-8,9-dihydrolase (diphosphate-forming), EC 3.5.4.25
   3 H2O + GTP -> 2,5-Diamino-6-(5'-phosphoribosylamino)-4-pyrimidineone + PPi + Formate + 3 H+  (cytosol)
   Genes: MDA3822822.1

7. 2,5-Diamino-6-hydroxy-4-(5-phosphoribosylamino)-pyrimidine 2-aminohydrolase, EC 3.5.4.26
   H2O + H+ + 2,5-Diamino-6-(5'-phosphoribosylamino)-4-pyrimidineone -> 5-Amino-6--5-phosphoribosylaminouracil + NH3  (cytosol)
   Genes: MDA3821967.1

8. 5-amino-6-(5-phosphoribitylamino)uracil:NADP+ 1'-oxidoreductase, EC 1.1.1.193
   5-Amino-6--5-phosphoribitylaminouracil + NADP <-> NADPH + H+ + 5-Amino-6--5-phosphoribosylaminouracil  (cytosol)
   Genes: MDA3821967.1

9. 2,5-diamino-6-ribitylamino-4(3H)-pyrimidinone 5'-phosphate deaminase, EC 3.5.4.-
   2,5-diamino-6-ribitylamino-4(3H)-pyrimidinone 5'-phosphate + H2O + H+ -> NH3 + 5-Amino-6--5-phosphoribitylaminouracil  (cytosol)
   Genes: MDA3821967.1